# Cardiolipin Biosynthesis CL(a-13:0/i-13:0/i-21:0/i-18:0)[rac] (PW588579)

Organism: Bos taurus
Category: Metabolic
Propagated by homology from PW387524

## Summary
Cardiolipin (CL) is an important component of the inner mitochondrial membrane where it constitutes about 20% of the total lipid composition. It is essential for the optimal function of numerous enzymes that are involved in mitochondrial energy metabolism (Wikipedia). Cardiolipin biosynthesis occurs mainly in the mitochondria, but there also exists an alternative synthesis route for CDP-diacylglycerol that takes place in the endoplasmic reticulum. This second route may supplement this pathway. All membrane-localized enzymes are coloured dark green in the image. First, dihydroxyacetone phosphate (or glycerone phosphate) from glycolysis is used by the cytosolic enzyme glycerol-3-phosphate dehydrogenase [NAD(+)] to synthesize sn-glycerol 3-phosphate. Second, the mitochondrial outer membrane enzyme glycerol-3-phosphate acyltransferase esterifies an acyl-group to the sn-1 position of sn-glycerol 3-phosphate to form 1-acyl-sn-glycerol 3-phosphate (lysophosphatidic acid or LPA). Third, the enzyme 1-acyl-sn-glycerol-3-phosphate acyltransferase converts LPA into phosphatidic acid (PA or 1,2-diacyl-sn-glycerol 3-phosphate) by esterifying an acyl-group to the sn-2 position of the glycerol backbone. PA is then transferred to the inner mitochondrial membrane to continue cardiolipin synthesis. Fourth, magnesium-dependent phosphatidate cytidylyltransferase catalyzes the conversion of PA into CDP-diacylglycerol. Fifth, CDP-diacylglycerol--glycerol-3-phosphate 3-phosphatidyltransferase synthesizes phosphatidylglycerophosphate (PGP). Sixth, phosphatidylglycerophosphatase and protein-tyrosine phosphatase dephosphorylates PGP to form phosphatidylglycerol (PG). Last, cardiolipin synthase catalyzes the synthesis of cardiolipin by transferring a phosphatidyl group from a second CDP-diacylglycerol to PG. It requires a divalent metal cation cofactor.

## Reactions among these elements
1. Dihydroxyacetone phosphate + NADH => Glycerol 3-phosphate + NAD; catalyst: Glycerol-3-phosphate dehydrogenase [NAD(+)], cytoplasmic (GPD1)
2. Anteisotridecanoyl-CoA + Glycerol 3-phosphate => Coenzyme A + LysoPA(a-13:0/0:0); catalyst: Glycerol-3-phosphate acyltransferase
3. LysoPA(a-13:0/0:0) + Isotridecanoyl-CoA => PA(a-13:0/i-13:0) + Coenzyme A; catalyst: 1-Acyl-sn-glycerol-3-phosphate acyltransferase epsilon
4. Cytidine triphosphate + PA(a-13:0/i-13:0) => Pyrophosphate + CDP-DG(a-13:0/i-13:0); catalyst: Phosphatidate cytidylyltransferase 2
5. CDP-DG(a-13:0/i-13:0) + Glycerol 3-phosphate => PGP(a-13:0/i-13:0) + Cytidine monophosphate; catalyst: CDP-diacylglycerol--glycerol-3-phosphate 3-phosphatidyltransferase, mitochondrial

## Proteins
Glycerol-3-phosphate dehydrogenase [NAD(+)], cytoplasmic (GPD1, Q5EA88); Glycerol-3-phosphate dehydrogenase [NAD(+)], cytoplasmic (GPD1, Q2HJE6); Phosphatidate cytidylyltransferase 2 (CDS2, A0JNC1); CDP-diacylglycerol--glycerol-3-phosphate 3-phosphatidyltransferase, mitochondrial (PGS1, Q2KJ28); Glycerol-3-phosphate acyltransferase; 1-Acyl-sn-glycerol-3-phosphate acyltransferase epsilon; Phosphatidylglycerophosphatase and protein-tyrosine phosphatase 1; Cardiolipin synthase

## Genes in the diagram
GPAM, AGPAT4, PTPMT1, CRLS1

## Metabolites
Anteisotridecanoyl-CoA; CDP-DG(a-13:0/i-13:0); CDP-DG(i-21:0/i-18:0); Coenzyme A; Cytidine monophosphate; Cytidine triphosphate; Dihydroxyacetone phosphate; Glycerol 3-phosphate; Hydrogen Ion; Isotridecanoyl-CoA; LysoPA(a-13:0/0:0); NAD; NADH; PA(a-13:0/i-13:0); PG(16:0/16:0); PGP(a-13:0/i-13:0); Phosphate; Pyrophosphate; Water